One subsystem of Path2Models BMID000000142316, a genome-scale metabolic model of Candidatus Methanomethylophilus alvus Mx1201: 5 reactions and 8 genes.
The model assigns no subsystems; reactions are grouped by the KEGG pathway of their KEGG reaction, so a group may be only a fragment of its pathway. Arrows are two-way because the pipeline did not curate directions.

1. acetyl-CoA:acetoacetyl-CoA C-acetyltransferase (thioester-hydrolysing, carboxymethyl-forming), EC 2.3.3.10, 4.1.3.5
   H(+) + CoA + (3S)-3-hydroxy-3-methylglutaryl-CoA(5-) ⇌ acetoacetyl-CoA(4-) + H2O + acetyl-CoA(4-)  (intracellular)
   Genes: MMALV_RS02750

2. Acetyl-CoA:acetyl-CoA C-acetyltransferase, EC 2.3.1.16, 2.3.1.9
   CoA + acetoacetyl-CoA(4-) ⇌ 2 acetyl-CoA(4-)  (intracellular)
   Genes: MMALV_RS02755 or MMALV_RS08245

3. pyruvate:ferredoxin 2-oxidoreductase (CoA-acetylating), EC 1.2.7.-, 1.2.7.1
   H(+) + CO(2) + reduced ferredoxin + acetyl-CoA(4-) ⇌ CoA + oxidized ferredoxin + pyruvate  (intracellular)
   Genes: MMALV_RS05910 or MMALV_RS05915 or MMALV_RS05920 or MMALV_RS05925

4. pyruvate:pyruvate acetaldehydetransferase (decarboxylating), EC 2.2.1.6, 4.1.3.18
   H(+) + 2 pyruvate ⇌ CO(2) + 2-acetyllactate  (intracellular)
   Genes: ilvB or ilvB

5. Acetyl-CoA:formate C-acetyltransferase, EC 1.97.1.4, 2.3.1.54
   CoA + pyruvate ⇌ acetyl-CoA(4-) + formate  (intracellular)
   Genes: MMALV_RS05910 or MMALV_RS05915 or MMALV_RS05920 or MMALV_RS05925

Subsystem: Butanoate metabolism